One subsystem of EMBL GEMs Methylobacterium radiotolerans JCM 2831, a genome-scale metabolic model of Methylobacterium radiotolerans JCM 2831: 3 reactions and 4 genes.
The model file names no subsystems; reactions are grouped by the subsystem or pathway that their identifiers have in BiGG, VMH, KEGG or MetaCyc, so a group may be only a fragment of its pathway.

1. D Fructose 1 phosphate D glyceraldehyde 3 phosphate lyase, EC 4.1.2.13
   D-Fructose 1-phosphate <-> Dihydroxyacetone phosphate + D-Glyceraldehyde  (cytosol)
   Genes: fba [WP_012317181_1]

2. Mannose 1 phosphate guanylyltransferase, EC 2.7.7.13
   GTP + H+ + D-Mannose 1-phosphate -> GDP-D-mannose + Diphosphate  (cytosol)
   Genes: MRAD2831_RS54505 [WP_012321462_1]

3. D sorbitol dehydrogenase  D fructose producing, EC 1.1.1.15
   NAD+ + D-Sorbitol -> D-Fructose + H+ + NADH  (cytosol)
   Genes: MRAD2831_RS33675 [WP_012317359_1] or ccrA [WP_012318106_1]

Genes: fba, MRAD2831_RS54505, MRAD2831_RS33675, ccrA

Subsystem: Fructose and mannose metabolism